# Carbon metabolism - Rathayibacter oskolensis
KEGG pathway roe01200
Organism: Rathayibacter oskolensis (Prokaryotes > Bacteria > Actinomycetota > Rathayibacter)
Genes are placed on KEGG's reference pathway by orthology. The organism may not use every step.
Class: Pathway map

Pentose phosphate pathway, oxidative phase, glucose-6P => ribulose-5P (module M00006, complete in this genome):
Step 1: beta-D-Glucose 6-phosphate => D-Glucono-1,5-lactone 6-phosphate. beta-D-Glucose 6-phosphate + NADP+ <=> D-Glucono-1,5-lactone 6-phosphate + NADPH + H+ (R02736, EC 1.1.1.363, 1.1.1.49). Catalysed by glucose-6-phosphate 1-dehydrogenase: zwf (Q0F99_17440). Alternatively: beta-D-Glucose 6-phosphate + NAD+ <=> D-Glucono-1,5-lactone 6-phosphate + NADH + H+ (R10907, EC 1.1.1.363). Catalysed by glucose-6-phosphate 1-dehydrogenase: zwf.
Step 2: D-Glucono-1,5-lactone 6-phosphate => 6-Phospho-D-gluconate. D-Glucono-1,5-lactone 6-phosphate + H2O <=> 6-Phospho-D-gluconate (R02035, EC 3.1.1.31). Catalysed by 6-phosphogluconolactonase: pgl (Q0F99_17430).
Step 3: 6-Phospho-D-gluconate => D-Ribulose 5-phosphate. 6-Phospho-D-gluconate + NADP+ <=> D-Ribulose 5-phosphate + CO2 + NADPH + H+ (R01528, EC 1.1.1.44). Catalysed by 6-phosphogluconate dehydrogenase: gnd (Q0F99_07915), gndA (Q0F99_14340). Alternatively: 6-Phospho-D-gluconate + NAD+ <=> D-Ribulose 5-phosphate + CO2 + NADH + H+ (R10221, EC 1.1.1.343). Catalysed by 6-phosphogluconate dehydrogenase: gnd, gndA.

Pentose phosphate pathway (Pentose phosphate cycle) (module M00004, partly present):
Step 1: beta-D-Glucose 6-phosphate => D-Glucono-1,5-lactone 6-phosphate. Reaction R02736 (zwf), as in step 1 of module M00006. Alternatively: Reaction R10907 (zwf), as in step 1 of module M00006.
Step 2: D-Glucono-1,5-lactone 6-phosphate => 6-Phospho-D-gluconate. Reaction R02035 (pgl), as in step 2 of module M00006.
Step 3: 6-Phospho-D-gluconate => D-Ribulose 5-phosphate. Reaction R01528 (gnd, gndA), as in step 3 of module M00006. Alternatively: Reaction R10221 (gnd, gndA), as in step 3 of module M00006.
Step 4: D-Ribulose 5-phosphate <=> D-Xylulose 5-phosphate. Reaction R01529. No gene is listed for this step.
Step 5: From the product of step 3: D-Ribulose 5-phosphate <=> D-Ribose 5-phosphate. D-Ribose 5-phosphate <=> D-Ribulose 5-phosphate (R01056, EC 5.3.1.6). Catalysed by ribose 5-phosphate isomerase B: Q0F99_09580, Q0F99_16100, Q0F99_18600.
Step 6: D-Ribose 5-phosphate + D-Xylulose 5-phosphate <=> Sedoheptulose 7-phosphate + D-Glyceraldehyde 3-phosphate. Reaction R01641. No gene is listed for this step.
Step 7: Sedoheptulose 7-phosphate + D-Glyceraldehyde 3-phosphate <=> D-Erythrose 4-phosphate + D-Fructose 6-phosphate (R08575, EC 2.2.1.2). Catalysed by transaldolase: tal (Q0F99_17450).
Step 8: D-Erythrose 4-phosphate + D-Xylulose 5-phosphate <=> D-Fructose 6-phosphate + D-Glyceraldehyde 3-phosphate. Reaction R01067. No gene is listed for this step.
Step 9: D-Fructose 6-phosphate <=> alpha-D-Glucose 6-phosphate. alpha-D-Glucose 6-phosphate <=> D-Fructose 6-phosphate (R13199, EC 5.3.1.9). Catalysed by glucose-6-phosphate isomerase: Q0F99_17445.
Step 10: alpha-D-Glucose 6-phosphate <=> beta-D-Glucose 6-phosphate (R02739, EC 5.3.1.9). Catalysed by glucose-6-phosphate isomerase: Q0F99_17445.

Reductive pentose phosphate cycle (Calvin cycle) (module M00165, partly present):
Step 1: CO2 + D-Ribulose 1,5-bisphosphate => 3-Phospho-D-glycerate. Reaction R00024. No gene is listed for this step.
Step 2: 3-Phospho-D-glycerate <=> 3-Phospho-D-glyceroyl phosphate. ATP + 3-Phospho-D-glycerate <=> ADP + 3-Phospho-D-glyceroyl phosphate (R01512, EC 2.7.2.3). Catalysed by phosphoglycerate kinase: Q0F99_17410.
Step 3: 3-Phospho-D-glyceroyl phosphate <=> D-Glyceraldehyde 3-phosphate. Reaction R01061 or R01063. No gene is listed for this step.
Step 4: D-Glyceraldehyde 3-phosphate <=> Glycerone phosphate (R01015, EC 5.3.1.1). Catalysed by triosephosphate isomerase (TIM): tpiA (Q0F99_17415).
Step 5: D-Glyceraldehyde 3-phosphate + Glycerone phosphate <=> D-Fructose 1,6-bisphosphate. D-Fructose 1,6-bisphosphate <=> Glycerone phosphate + D-Glyceraldehyde 3-phosphate (R01068, EC 4.1.2.13). Catalysed by fructose-bisphosphate aldolase, class II: fbaA (Q0F99_00620).
Step 6: D-Fructose 1,6-bisphosphate => D-Fructose 6-phosphate. D-Fructose 1,6-bisphosphate + H2O <=> D-Fructose 6-phosphate + Orthophosphate (R00762, EC 3.1.3.11). Catalysed by fructose-1,6-bisphosphatase II: glpX (Q0F99_00615), Q0F99_12675.
Step 7: D-Fructose 6-phosphate + D-Glyceraldehyde 3-phosphate <=> D-Erythrose 4-phosphate + D-Xylulose 5-phosphate. Reaction R01067. No gene is listed for this step.
Step 8: D-Erythrose 4-phosphate + Glycerone phosphate => Sedoheptulose 1,7-bisphosphate. Sedoheptulose 1,7-bisphosphate <=> Glycerone phosphate + D-Erythrose 4-phosphate (R01829, EC 4.1.2.13). Catalysed by fructose-bisphosphate aldolase, class II: fbaA.
Step 9: From the product of step 7: D-Erythrose 4-phosphate + D-Fructose 6-phosphate <=> Sedoheptulose 7-phosphate + D-Glyceraldehyde 3-phosphate. Reaction R08575 (tal), as in step 7 of module M00004.
Step 10: From the product of step 8: Sedoheptulose 1,7-bisphosphate => Sedoheptulose 7-phosphate. Reaction R01845. No gene is listed for this step.
Step 11: Sedoheptulose 7-phosphate + D-Glyceraldehyde 3-phosphate <=> D-Ribose 5-phosphate + D-Xylulose 5-phosphate. Reaction R01641. No gene is listed for this step.
Step 12: D-Ribose 5-phosphate <=> D-Ribulose 5-phosphate. Reaction R01056 (Q0F99_09580, Q0F99_16100, Q0F99_18600), as in step 5 of module M00004.
Step 13: From the product of step 11: D-Xylulose 5-phosphate <=> D-Ribulose 5-phosphate. Reaction R01529. No gene is listed for this step.
Step 14: D-Ribulose 5-phosphate => D-Ribulose 1,5-bisphosphate. Reaction R01523. No gene is listed for this step.

Glycolysis (Embden-Meyerhof pathway), glucose => pyruvate (module M00001, partly present):
Step 1: alpha-D-Glucose => alpha-D-Glucose 6-phosphate. ATP + alpha-D-Glucose <=> ADP + alpha-D-Glucose 6-phosphate (R01786, EC 2.7.1.2). Catalysed by glucokinase: Q0F99_16570.
Step 2: alpha-D-Glucose 6-phosphate <=> D-Fructose 6-phosphate. Reaction R13199 (Q0F99_17445), as in step 9 of module M00004.
Step 3: D-Fructose 6-phosphate => D-Fructose 1,6-bisphosphate. Reaction R00756 or R05805. No gene is listed for this step.
Step 4: D-Fructose 1,6-bisphosphate <=> Glycerone phosphate + D-Glyceraldehyde 3-phosphate. Reaction R01068 (fbaA), as in step 5 of module M00165.
Step 5: Glycerone phosphate <=> D-Glyceraldehyde 3-phosphate. Reaction R01015 (tpiA), as in step 4 of module M00165.
Step 6: D-Glyceraldehyde 3-phosphate <=> 3-Phospho-D-glyceroyl phosphate. Reaction R01061 or R01063. No gene is listed for this step.
Step 7: 3-Phospho-D-glyceroyl phosphate <=> 3-Phospho-D-glycerate. Reaction R01512 (Q0F99_17410), as in step 2 of module M00165.
Step 8: 3-Phospho-D-glycerate <=> 2-Phospho-D-glycerate. 2-Phospho-D-glycerate <=> 3-Phospho-D-glycerate (R01518, EC 5.4.2.11). Catalysed by 2,3-bisphosphoglycerate-dependent phosphoglycerate mutase: Q0F99_02120.
Step 9: 2-Phospho-D-glycerate <=> Phosphoenolpyruvate. Reaction R00658. No gene is listed for this step.
Step 10: Phosphoenolpyruvate => Pyruvate. Reaction R00200. No gene is listed for this step.

Formaldehyde assimilation, ribulose monophosphate pathway (module M00345, partly present):
Step 1: D-Ribulose 5-phosphate + Formaldehyde <=> D-arabino-Hex-3-ulose 6-phosphate (R05338, EC 4.1.2.43). Catalysed by 3-hexulose-6-phosphate synthase: hxlA (Q0F99_06380).
Step 2: D-arabino-Hex-3-ulose 6-phosphate <=> D-Fructose 6-phosphate (R05339, EC 5.3.1.27). Catalysed by 6-phospho-3-hexuloisomerase: hxlB (Q0F99_06385).
Step 3: D-Fructose 6-phosphate => D-Fructose 1,6-bisphosphate. Reaction R00756. No gene is listed for this step.
Step 4: D-Fructose 1,6-bisphosphate <=> D-Glyceraldehyde 3-phosphate. Reaction R01068 (fbaA), as in step 5 of module M00165.

Serine biosynthesis, glycerate-3P => serine (module M00020, partly present):
Step 1: 3-Phospho-D-glycerate => 3-Phosphonooxypyruvate. Reaction R01513. No gene is listed for this step.
Step 2: 3-Phosphonooxypyruvate => O-Phospho-L-serine. O-Phospho-L-serine + 2-Oxoglutarate <=> 3-Phosphonooxypyruvate + L-Glutamate (R04173, EC 2.6.1.52). Catalysed by phosphoserine aminotransferase: serC (Q0F99_01975).
Step 3: O-Phospho-L-serine => L-Serine. O-Phospho-L-serine + H2O <=> L-Serine + Orthophosphate (R00582, EC 3.1.3.3). Catalysed by phosphoserine phosphatase: serB (Q0F99_17525).

Citrate cycle, first carbon oxidation, oxaloacetate => 2-oxoglutarate (module M00010, partly present):
Step 1: Oxaloacetate + Acetyl-CoA <=> Citrate. Citrate + CoA <=> Acetyl-CoA + H2O + Oxaloacetate (R00351, EC 2.3.3.1). Catalysed by citrate synthase: Q0F99_00415.
Step 2: Citrate => Isocitrate. Reaction R01325 then R01900 or R01324. No gene is listed for this step.
Step 3: Isocitrate => 2-Oxoglutarate. Isocitrate + NADP+ <=> Oxalosuccinate + NADPH + H+ (R01899, EC 1.1.1.42). Catalysed by isocitrate dehydrogenase: Q0F99_02330. Then: Oxalosuccinate <=> 2-Oxoglutarate + CO2 (R00268, EC 1.1.1.42). Catalysed by isocitrate dehydrogenase: Q0F99_02330. Alternatively: Isocitrate + NADP+ <=> 2-Oxoglutarate + CO2 + NADPH + H+ (R00267, EC 1.1.1.42). Catalysed by isocitrate dehydrogenase: Q0F99_02330.

Further reactions:
* Acetyl-CoA => Malonyl-CoA. ATP + Acetyl-CoA + HCO3- <=> ADP + Orthophosphate + Malonyl-CoA (R00742, EC 6.4.1.2). Catalysed by acetyl-CoA carboxylase, biotin carboxylase subunit: Q0F99_17930.
* Succinate <=> Fumarate. Quinone + Succinate <=> Hydroquinone + Fumarate (R02164, EC 1.3.5.1). Catalysed by succinate dehydrogenase membrane anchor subunit: Q0F99_01465.
* Acetoacetyl-CoA <=> Acetyl-CoA. 2 Acetyl-CoA <=> CoA + Acetoacetyl-CoA (R00238, EC 2.3.1.9). Catalysed by acetyl-CoA C-acetyltransferase: Q0F99_01625.
* Oxaloacetate <=> (S)-Malate. (S)-Malate + NAD+ <=> Oxaloacetate + NADH + H+ (R00342, EC 1.1.1.37). Catalysed by malate dehydrogenase: Q0F99_10910.
* Succinate <=> Succinyl-CoA. ATP + Succinate + CoA <=> ADP + Orthophosphate + Succinyl-CoA (R00405, EC 6.2.1.5). Catalysed by succinyl-CoA synthetase alpha subunit: sucD (Q0F99_02400); succinyl-CoA synthetase beta subunit: sucC (Q0F99_02405).
* Hydrogen peroxide => Oxygen. 2 Hydrogen peroxide <=> Oxygen + 2 H2O (R00009, EC 1.11.1.6). Catalysed by catalase: Q0F99_09125.
* Glycine => Ammonia. Glycine + Tetrahydrofolate + NAD+ <=> 5,10-Methylenetetrahydrofolate + Ammonia + CO2 + NADH + H+ (R01221, EC 1.4.1.27). Catalysed by glycine cleavage system H protein: gcvH (Q0F99_00500).
* Acetate <=> Acetyl phosphate. ATP + Acetate <=> ADP + Acetyl phosphate (R00315, EC 2.7.2.1). Catalysed by acetate kinase: Q0F99_13560.
* Acetate => Acetyl-CoA. ATP + Acetate + CoA <=> AMP + Diphosphate + Acetyl-CoA (R00235, EC 6.2.1.1). Catalysed by acetyl-CoA synthetase: acs (Q0F99_08635), acs (Q0F99_13755).
* 5,10-Methylenetetrahydrofolate => 5-Methyltetrahydrofolate. 5-Methyltetrahydrofolate + NAD+ <=> 5,10-Methylenetetrahydrofolate + NADH + H+ (R07168, EC 1.5.1.54). Catalysed by methylenetetrahydrofolate reductase (NADH): Q0F99_13510.
* 3-Oxopropanoate => Acetyl-CoA. 3-Oxopropanoate + CoA + NAD+ <=> Acetyl-CoA + CO2 + NADH + H+ (R00705, EC 1.2.1.18, 1.2.1.27). Catalysed by malonate-semialdehyde dehydrogenase (acetylating) / methylmalonate-semialdehyde dehydrogenase: Q0F99_03435.
* 3-Oxopropanoate => Acetyl-CoA. 3-Oxopropanoate + CoA + NADP+ <=> Acetyl-CoA + CO2 + NADPH + H+ (R00706, EC 1.2.1.18). Catalysed by malonate-semialdehyde dehydrogenase (acetylating) / methylmalonate-semialdehyde dehydrogenase: Q0F99_03435.
* 2-Dehydro-3-deoxy-D-gluconate => 2-Dehydro-3-deoxy-6-phospho-D-gluconate. ATP + 2-Dehydro-3-deoxy-D-gluconate <=> ADP + 2-Dehydro-3-deoxy-6-phospho-D-gluconate (R01541, EC 2.7.1.45). Catalysed by 2-dehydro-3-deoxygluconokinase: eda (Q0F99_04355), Q0F99_04975.
* L-Serine => O-Acetyl-L-serine. L-Serine + Acetyl-CoA <=> O-Acetyl-L-serine + CoA (R00586, EC 2.3.1.30). Catalysed by serine O-acetyltransferase: Q0F99_00345, epsC (Q0F99_12320).
* D-Ribose 5-phosphate <=> 5-Phospho-alpha-D-ribose 1-diphosphate. ATP + D-Ribose 5-phosphate <=> AMP + 5-Phospho-alpha-D-ribose 1-diphosphate (R01049, EC 2.7.6.1). Catalysed by ribose-phosphate pyrophosphokinase: Q0F99_14305.
* 2-Methylcitrate => (Z)-But-2-ene-1,2,3-tricarboxylate. 2-Methylcitrate <=> (Z)-But-2-ene-1,2,3-tricarboxylate + H2O (R04424, EC 4.2.1.79). Catalysed by 2-methylcitrate dehydratase: Q0F99_05450.
* (S)-3-Hydroxybutanoyl-CoA <=> Acetoacetyl-CoA. (S)-3-Hydroxybutanoyl-CoA + NADP+ <=> Acetoacetyl-CoA + NADPH + H+ (R01976, EC 1.1.1.157). Catalysed by 3-hydroxybutyryl-CoA dehydrogenase: Q0F99_09600.
* alpha-D-Glucose 6-phosphate <=> beta-D-Fructose 6-phosphate (R02740, EC 5.3.1.9). Catalysed by glucose-6-phosphate isomerase: Q0F99_17445.
* L-Serine => Ammonia + Pyruvate. L-Serine <=> Pyruvate + Ammonia (R00220, EC 4.3.1.17). Catalysed by L-serine dehydratase: Q0F99_14220.
* D-Gluconic acid => 6-Phospho-D-gluconate. ATP + D-Gluconic acid <=> ADP + 6-Phospho-D-gluconate (R01737, EC 2.7.1.12). Catalysed by gluconokinase: Q0F99_16370.
* Formaldehyde => Formate. Formaldehyde + NAD+ + H2O <=> Formate + NADH + H+ (R00604, EC 1.2.1.46). Catalysed by glutathione-independent formaldehyde dehydrogenase: Q0F99_10520, fdhA (Q0F99_13595).
* D-Glucono-1,5-lactone => D-Gluconic acid. D-Glucono-1,5-lactone + H2O <=> D-Gluconic acid (R01519, EC 3.1.1.17). Catalysed by gluconolactonase: Q0F99_10765.

Other genes on the map:
* prpB (Q0F99_18625): methylisocitrate lyase [K03417; EC 4.1.3.30]

Modules complete in this genome:
* PRPP biosynthesis, ribose-5P => PRPP (M00005)
* Pentose phosphate pathway, oxidative phase, glucose-6P => ribulose-5P (M00006)
